Transport, Inner Membrane in Bacillus testis SIT10
Subsystem of EMBL GEMs Bacillus testis SIT10, a genome-scale metabolic model of Bacillus testis SIT10. It holds 124 reactions and 50 genes.
The model file names no subsystems; reactions are grouped by the subsystem or pathway that their identifiers have in BiGG, VMH, KEGG or MetaCyc, so a group may be only a fragment of its pathway.

1. (R)-Propane-1,2-diol facilitated transport (periplasm) (12PPDRtpp)
   (R)-Propane-1,2-diol [periplasm] <=> (R)-Propane-1,2-diol [cytosol]

2. 2-Acyl-sn-glycero-3-phosphatidate (n-C12:0) transporter via facilitated diffusion (periplasm) (2AGPA120tipp)
   2-dodecanoyl-sn-glycerol 3-phosphate [periplasm] => 2-dodecanoyl-sn-glycerol 3-phosphate [cytosol]

3. 2-Acyl-sn-glycero-3-phosphatidate (n-C14:0) transporter via facilitated diffusion (periplasm) (2AGPA140tipp)
   2-tetradecanoyl-sn-glycerol 3-phosphate [periplasm] => 2-tetradecanoyl-sn-glycerol 3-phosphate [cytosol]

4. 2-Acyl-sn-glycero-3-phosphatidate (n-C14:1) transporter via facilitated diffusion (periplasm) (2AGPA141tipp)
   2-tetradec-7-enoyl-sn-glycerol 3-phosphate [periplasm] => 2-tetradec-7-enoyl-sn-glycerol 3-phosphate [cytosol]

5. 2-Acyl-sn-glycero-3-phosphatidate (n-C16:0) transporter via facilitated diffusion (periplasm) (2AGPA160tipp)
   2-hexadecanoyl-sn-glycerol 3-phosphate [periplasm] => 2-hexadecanoyl-sn-glycerol 3-phosphate [cytosol]

6. 2-Acyl-sn-glycero-3-phosphatidate (n-C16:1) transporter via facilitated diffusion (periplasm) (2AGPA161tipp)
   2-hexadec-9-enoyl-sn-glycerol 3-phosphate [periplasm] => 2-hexadec-9-enoyl-sn-glycerol 3-phosphate [cytosol]

7. 2-Acyl-sn-glycero-3-phosphatidate (n-C18:0) transporter via facilitated diffusion (periplasm) (2AGPA180tipp)
   2-octadecanoyl-sn-glycerol 3-phosphate [periplasm] => 2-octadecanoyl-sn-glycerol 3-phosphate [cytosol]

8. 2-Acyl-sn-glycero-3-phosphatidate (n-C18:1) transporter via facilitated diffusion (periplasm) (2AGPA181tipp)
   2-octadec-11-enoyl-sn-glycerol 3-phosphate [periplasm] => 2-octadec-11-enoyl-sn-glycerol 3-phosphate [cytosol]

9. 2-Acyl-sn-glycero-3-phosphoethanolamine (n-C12:0) transporter via facilitated diffusion (periplasm) (2AGPE120tipp)
   2-Acyl-sn-glycero-3-phosphoethanolamine (n-C12:0) [periplasm] => 2-Acyl-sn-glycero-3-phosphoethanolamine (n-C12:0) [cytosol]

10. 2-Acyl-sn-glycero-3-phosphoethanolamine (n-C14:0) transporter via facilitated diffusion (periplasm) (2AGPE140tipp)
   2-Acyl-sn-glycero-3-phosphoethanolamine (n-C14:0) [periplasm] => 2-Acyl-sn-glycero-3-phosphoethanolamine (n-C14:0) [cytosol]

11. 2-Acyl-sn-glycero-3-phosphoethanolamine (n-C14:1) transporter via facilitated diffusion (periplasm) (2AGPE141tipp)
   2-Acyl-sn-glycero-3-phosphoethanolamine (n-C14:1) [periplasm] => 2-Acyl-sn-glycero-3-phosphoethanolamine (n-C14:1) [cytosol]

12. 2-Acyl-sn-glycero-3-phosphoethanolamine (n-C16:0) transporter via facilitated diffusion (periplasm) (2AGPE160tipp)
   2-Acyl-sn-glycero-3-phosphoethanolamine (n-C16:0) [periplasm] => 2-Acyl-sn-glycero-3-phosphoethanolamine (n-C16:0) [cytosol]

13. 2-Acyl-sn-glycero-3-phosphoethanolamine (n-C16:1) transporter via facilitated diffusion (periplasm) (2AGPE161tipp)
   2-Acyl-sn-glycero-3-phosphoethanolamine (n-C16:1) [periplasm] => 2-Acyl-sn-glycero-3-phosphoethanolamine (n-C16:1) [cytosol]

14. 2-Acyl-sn-glycero-3-phosphoethanolamine (n-C18:0) transporter via facilitated diffusion (periplasm) (2AGPE180tipp)
   2-Acyl-sn-glycero-3-phosphoethanolamine (n-C18:0) [periplasm] => 2-Acyl-sn-glycero-3-phosphoethanolamine (n-C18:0) [cytosol]

15. 2-Acyl-sn-glycero-3-phosphoethanolamine (n-C18:1) transporter via facilitated diffusion (periplasm) (2AGPE181tipp)
   2-Acyl-sn-glycero-3-phosphoethanolamine (n-C18:1) [periplasm] => 2-Acyl-sn-glycero-3-phosphoethanolamine (n-C18:1) [cytosol]

16. 2-Acyl-sn-glycero-3-phosphoglycerol (n-C14:0) transporter via facilitated diffusion (periplasm) (2AGPG140tipp)
   2-Acyl-sn-glycero-3-phosphoglycerol (n-C14:0) [periplasm] => 2-Acyl-sn-glycero-3-phosphoglycerol (n-C14:0) [cytosol]

17. 2-Acyl-sn-glycero-3-phosphoglycerol (n-C14:1) transporter via facilitated diffusion (periplasm) (2AGPG141tipp)
   2-Acyl-sn-glycero-3-phosphoglycerol (n-C14:1) [periplasm] => 2-Acyl-sn-glycero-3-phosphoglycerol (n-C14:1) [cytosol]

18. 2-Acyl-sn-glycero-3-phosphoglycerol (n-C16:0) transporter via facilitated diffusion (periplasm) (2AGPG160tipp)
   2-Acyl-sn-glycero-3-phosphoglycerol (n-C16:0) [periplasm] => 2-Acyl-sn-glycero-3-phosphoglycerol (n-C16:0) [cytosol]

19. 2-Acyl-sn-glycero-3-phosphoglycerol (n-C16:1) transporter via facilitated diffusion (periplasm) (2AGPG161tipp)
   2-Acyl-sn-glycero-3-phosphoglycerol (n-C16:1) [periplasm] => 2-Acyl-sn-glycero-3-phosphoglycerol (n-C16:1) [cytosol]

20. 2-Acyl-sn-glycero-3-phosphoglycerol (n-C18:1) transporter via facilitated diffusion (periplasm) (2AGPG181tipp)
   2-Acyl-sn-glycero-3-phosphoglycerol (n-C18:1) [periplasm] => 2-Acyl-sn-glycero-3-phosphoglycerol (n-C18:1) [cytosol]

21. 2DHGLCNkt tpp (2DHGLCNkt_tpp)
   H+ [periplasm] + 2-Dehydro-D-gluconate [periplasm] => H+ [cytosol] + 2-Dehydro-D-gluconate [cytosol]

22. 4-hydroxybenzoaldehyde transport in via proton symport  (periplasm) (4HBALDt2pp)
   H+ [periplasm] + 4-Hydroxybenzaldehyde [periplasm] => H+ [cytosol] + 4-Hydroxybenzaldehyde [cytosol]

23. 4 hydroxyphenylacetate transport in via proton symport periplasm (4HOXPACt2pp)
   H+ [periplasm] + 4-Hydroxyphenylacetate [periplasm] => H+ [cytosol] + 4-Hydroxyphenylacetate [cytosol]
   Genes: WP_050614836.1

24. Acetoacetate transport via proton symport  (periplasm) (ACACt2pp)
   Acetoacetate [periplasm] + H+ [periplasm] <=> Acetoacetate [cytosol] + H+ [cytosol]
   Genes: WP_050615510.1

25. N-acetylmuramate transport via PEP:Pyr PTS (periplasm) (ACMUMptspp)
   Phosphoenolpyruvate [cytosol] + N-Acetylmuramate [periplasm] => N-acetylmuramate 6-phosphate [cytosol] + Pyruvate [cytosol]

26. Adenosine transport in via proton symport (periplasm) (ADNt2pp)
   Adenosine [periplasm] + H+ [periplasm] <=> Adenosine [cytosol] + H+ [cytosol]
   Genes: WP_050616698.1

27. D-alanyl-D-alanine (DalaDala) transport via ABC system (periplasm) (ALAALAabcpp)
   ATP [cytosol] + H2O [cytosol] + D-Alanyl-D-alanine [periplasm] => ADP [cytosol] + D-Alanyl-D-alanine [cytosol] + H+ [cytosol] + Phosphate [cytosol]
   Genes: WP_050614064.1 and WP_050614065.1 and WP_050614066.1 and WP_050614526.1 and WP_069202995.1

28. L-alanine transport in via proton symport (periplasm) (ALAt2pp)
   L-Alanine [periplasm] + H+ [periplasm] => L-Alanine [cytosol] + H+ [cytosol]
   Genes: WP_050613923.1 or WP_050616735.1

29. Arsenite transporter via sodium antiport (periplasm) (ASO3t4pp)
   Arsenite [cytosol] + Sodium [periplasm] => Sodium [cytosol] + Arsenite [periplasm]
   Genes: WP_050614136.1

30. Aspartate transport via proton symport (2 H) (periplasm) (ASPt2_2pp)
   L-Aspartate [periplasm] + 2 H+ [periplasm] => L-Aspartate [cytosol] + 2 H+ [cytosol]
   Genes: WP_050615574.1

31. L-aspartate transport in via proton symport (periplasm) (ASPt2pp)
   L-Aspartate [periplasm] + H+ [periplasm] => L-Aspartate [cytosol] + H+ [cytosol]
   Genes: WP_050613434.1 or WP_050614210.1

32. Beta-alanine transport in via proton symport (periplasm) (BALAt2pp)
   Beta-Alanine [periplasm] + H+ [periplasm] => Beta-Alanine [cytosol] + H+ [cytosol]
   Genes: WP_050613923.1 or WP_050616735.1

33. Butanol transport via proton symport (periplasm) (BTOHt2rpp)
   H+ [periplasm] + Butanol [periplasm] <=> H+ [cytosol] + Butanol [cytosol]

34. Butyrate transport via proton symport, reversible (periplasm) (BUTt2rpp)
   Butyrate (n-C4:0) [periplasm] + H+ [periplasm] <=> Butyrate (n-C4:0) [cytosol] + H+ [cytosol]
   Genes: WP_050615510.1

35. Benzaldehyde transport in via proton symport (periplasm) (BZALt2pp)
   H+ [periplasm] + Benzaldehyde [periplasm] => H+ [cytosol] + Benzaldehyde [cytosol]

36. Catechol transport via diffusion   periplasm (CATECHOLtpp)
   Catechol [periplasm] <=> Catechol [cytosol]

37. Cellobiose transport via PEPPyr PTS (CELBpts)
   Phosphoenolpyruvate [cytosol] + Cellobiose [extracellular space] => Pyruvate [cytosol] + 6pgg c [cytosol]
   Genes: (WP_050614589.1 and WP_050614590.1 and WP_050615631.1) or (WP_050614098.1 and WP_050614589.1 and WP_050614590.1 and WP_050615630.1 and WP_050615631.1)

38. L-Cysteinylglycine (Cys-Gly) transport via ABC system (periplasm) (CGLYabcpp)
   ATP [cytosol] + H2O [cytosol] + Cys-Gly [periplasm] => ADP [cytosol] + Cys-Gly [cytosol] + H+ [cytosol] + Phosphate [cytosol]
   Genes: WP_050614064.1 and WP_050614065.1 and WP_050614066.1 and WP_050614526.1 and WP_069202995.1

39. CO2 transporter via diffusion (periplasm) (CO2tpp)
   CO2 [periplasm] <=> CO2 [cytosol]
   Genes: none (spontaneous)

40. Chromate transport via ABC system (periplasm) (CRO4abcpp)
   ATP [cytosol] + H2O [cytosol] + Chromate [periplasm] => ADP [cytosol] + H+ [cytosol] + Phosphate [cytosol] + Chromate [cytosol]
   Genes: WP_050615592.1 and WP_075050839.1 and WP_082195475.1 and WP_082195476.1

41. Cytosine transport in via proton symport (periplasm) (CSNt2pp)
   Cytosine [periplasm] + H+ [periplasm] => Cytosine [cytosol] + H+ [cytosol]
   Genes: WP_050613952.1

42. Cytidine transport in via proton symport (periplasm) (CYTDt2pp)
   Cytidine [periplasm] + H+ [periplasm] <=> Cytidine [cytosol] + H+ [cytosol]
   Genes: WP_050616698.1

43. Deoxyadenosine transport in via proton symport (periplasm) (DADNt2pp)
   Deoxyadenosine [periplasm] + H+ [periplasm] => Deoxyadenosine [cytosol] + H+ [cytosol]
   Genes: WP_050616698.1

44. D-alanine transport in via proton symport (periplasm) (DALAt2pp)
   D-Alanine [periplasm] + H+ [periplasm] => D-Alanine [cytosol] + H+ [cytosol]
   Genes: WP_050613923.1 or WP_050616735.1

45. D-arabinose transport via proton antiport (periplasm) (DARBt3ipp)
   H+ [periplasm] + D Arabinose [cytosol] => H+ [cytosol] + D Arabinose [periplasm]
   Genes: WP_050614406.1 or WP_050616077.1

46. Deoxycytidine transport in via proton symport (periplasm) (DCYTt2pp)
   Deoxycytidine [periplasm] + H+ [periplasm] => Deoxycytidine [cytosol] + H+ [cytosol]
   Genes: WP_050616698.1

47. Deoxy D ribose transport via proton symport periplasm (DRIBtpp)
   H+ [periplasm] + Deoxyribose [periplasm] <=> H+ [cytosol] + Deoxyribose [cytosol]
   Genes: WP_050613930.1

48. D-serine transport in via proton symport (periplasm) (DSERt2pp)
   H+ [periplasm] + D-Serine [periplasm] => H+ [cytosol] + D-Serine [cytosol]
   Genes: WP_050613923.1 or WP_050616735.1

49. Deoxyuridine transport in via proton symport (periplasm) (DURIt2pp)
   Deoxyuridine [periplasm] + H+ [periplasm] => Deoxyuridine [cytosol] + H+ [cytosol]
   Genes: WP_050616698.1

50. Ethanol reversible transport via diffusion (periplasm) (ETOHtrpp)
   Ethanol [periplasm] <=> Ethanol [cytosol]
   Genes: none (spontaneous)

51. Fatty-acid--CoA ligase (isovalerate transport via vectoral Co-A coupling) (FACOAL50It2pp)
   ATP [cytosol] + Coenzyme A [cytosol] + H+ [periplasm] + 3-Methylbutanoic acid [periplasm] => AMP [cytosol] + H+ [cytosol] + Diphosphate [cytosol] + Isovaleryl-CoA [cytosol]

52. Formate transport via diffusion (cytoplasm to periplasm) (FORtppi)
   Formate [cytosol] => Formate [periplasm]

53. Fumarate transport via proton symport (2 H) (periplasm) (FUMt2_2pp)
   Fumarate [periplasm] + 2 H+ [periplasm] => Fumarate [cytosol] + 2 H+ [cytosol]
   Genes: WP_050615574.1

54. Sn-glycerol-3-phosphoglycerol transport via ABC system (periplasm) (G3PGabcpp)
   ATP [cytosol] + H2O [cytosol] + Glycerophosphoglycerol [periplasm] => ADP [cytosol] + Glycerophosphoglycerol [cytosol] + H+ [cytosol] + Phosphate [cytosol]

55. D-galactose transport in via proton symport (periplasm) (GALt2pp)
   D-Galactose [periplasm] + H+ [periplasm] => D-Galactose [cytosol] + H+ [cytosol]
   Genes: WP_050614145.1

56. D-gluconate transport via proton symport, reversible (periplasm) (GLCNt2rpp)
   D-Gluconate [periplasm] + H+ [periplasm] <=> D-Gluconate [cytosol] + H+ [cytosol]
   Genes: WP_050614090.1

57. D-glucose transport in via proton symport (periplasm) (GLCt2pp)
   D-Glucose [periplasm] + H+ [periplasm] => D-Glucose [cytosol] + H+ [cytosol]
   Genes: WP_050614145.1

58. L-glutamate transport via proton symport, reversible (periplasm) (GLUt2rpp)
   L-Glutamate [periplasm] + H+ [periplasm] <=> L-Glutamate [cytosol] + H+ [cytosol]
   Genes: WP_050613434.1 or WP_050614210.1

59. Glycerol transport via channel (periplasm) (GLYCtpp)
   Glycerol [cytosol] <=> Glycerol [periplasm]
   Genes: none (spontaneous)

60. Glycine transport in via proton symport (periplasm) (GLYt2pp)
   Glycine [periplasm] + H+ [periplasm] => Glycine [cytosol] + H+ [cytosol]
   Genes: WP_050613923.1 or WP_050616735.1

61. Glutathione export via ABC system (cytoplasm to periplasm) (GTHRDabc2pp)
   ATP [cytosol] + Reduced glutathione [cytosol] + H2O [cytosol] => ADP [cytosol] + H+ [cytosol] + Phosphate [cytosol] + Reduced glutathione [periplasm]
   Genes: WP_050614213.1 or (WP_050615123.1 and WP_050616744.1)

62. H2O transport via diffusion (periplasm) (H2Otpp)
   H2O [periplasm] <=> H2O [cytosol]
   Genes: none (spontaneous)

63. Hydrogen transport diffusion (periplasm) (H2tpp)
   H2 [periplasm] <=> H2 [cytosol]
   Genes: none (spontaneous)

64. Hexanoate transport via proton symport, reversible (periplasm) (HEXt2rpp)
   H+ [periplasm] + Hexanoate (n-C6:0) [periplasm] <=> H+ [cytosol] + Hexanoate (n-C6:0) [cytosol]
   Genes: WP_050615510.1

65. L-histidine reversible transport via proton symport (periplasm) (HISt2rpp)
   H+ [periplasm] + L-Histidine [periplasm] <=> H+ [cytosol] + L-Histidine [cytosol]
   Genes: WP_050616443.1

66. L-alanyl-L-glutamate transport in via proton symport (periplasm) (LALALGLUtpp)
   L-alanine-L-glutamate [periplasm] + H+ [periplasm] => L-alanine-L-glutamate [cytosol] + H+ [cytosol]
   Genes: WP_050614104.1 or WP_050615220.1

67. L-lysine transport in via proton symport (periplasm) (LYSt2pp)
   H+ [periplasm] + L-Lysine [periplasm] => H+ [cytosol] + L-Lysine [cytosol]
   Genes: WP_050614874.1

68. Melibiose transport in via antiport (periplasm) (MELIBt3ipp)
   Melibiose [cytosol] + H+ [periplasm] => H+ [cytosol] + Melibiose [periplasm]
   Genes: WP_050614406.1

69. Methanol reversible transport via diffusion (periplasm) (MEOHtrpp)
   Methanol [periplasm] <=> Methanol [cytosol]
   Genes: none (spontaneous)

70. Oxaloacetate transport via proton symport 2 H  periplasm (OAAt2_2pp)
   2 H+ [periplasm] + Oxaloacetate [periplasm] => 2 H+ [cytosol] + Oxaloacetate [cytosol]
   Genes: WP_050615574.1

71. Orotate transport via proton symport (2 H) (periplasm) (OROTt2_2pp)
   2 H+ [periplasm] + Orotate [periplasm] => 2 H+ [cytosol] + Orotate [cytosol]
   Genes: WP_050615574.1

72. Phosphatidate transport via ABC system (n-C12:0, periplasm) (PA120abcpp)
   ATP [cytosol] + H2O [cytosol] + 1,2-didodecanoyl-sn-glycerol 3-phosphate [cytosol] => ADP [cytosol] + H+ [cytosol] + Phosphate [cytosol] + 1,2-didodecanoyl-sn-glycerol 3-phosphate [periplasm]
   Genes: WP_050614061.1 or WP_050614624.1 or WP_050615084.1

73. Phosphatidate transport via ABC system (n-C14:0, periplasm) (PA140abcpp)
   ATP [cytosol] + H2O [cytosol] + 1,2-ditetradecanoyl-sn-glycerol 3-phosphate [cytosol] => ADP [cytosol] + H+ [cytosol] + Phosphate [cytosol] + 1,2-ditetradecanoyl-sn-glycerol 3-phosphate [periplasm]
   Genes: WP_050614061.1 or WP_050614624.1 or WP_050615084.1

74. Phosphatidate transport via ABC system (n-C14:1, periplasm) (PA141abcpp)
   ATP [cytosol] + H2O [cytosol] + 1,2-ditetradec-7-enoyl-sn-glycerol 3-phosphate [cytosol] => ADP [cytosol] + H+ [cytosol] + Phosphate [cytosol] + 1,2-ditetradec-7-enoyl-sn-glycerol 3-phosphate [periplasm]
   Genes: WP_050614061.1 or WP_050614624.1 or WP_050615084.1

75. Phosphatidate transport via ABC system (n-C16:0, periplasm) (PA160abcpp)
   ATP [cytosol] + H2O [cytosol] + 1,2-dihexadecanoyl-sn-glycerol 3-phosphate [cytosol] => ADP [cytosol] + H+ [cytosol] + Phosphate [cytosol] + 1,2-dihexadecanoyl-sn-glycerol 3-phosphate [periplasm]
   Genes: WP_050614061.1 or WP_050614624.1 or WP_050615084.1

76. Phosphatidate transport via ABC system (n-C16:1, periplasm) (PA161abcpp)
   ATP [cytosol] + H2O [cytosol] + 1,2-dihexadec-9-enoyl-sn-glycerol 3-phosphate [cytosol] => ADP [cytosol] + H+ [cytosol] + Phosphate [cytosol] + 1,2-dihexadec-9-enoyl-sn-glycerol 3-phosphate [periplasm]
   Genes: WP_050614061.1 or WP_050614624.1 or WP_050615084.1

77. Phosphatidate transport via ABC system (n-C18:0, periplasm) (PA180abcpp)
   ATP [cytosol] + H2O [cytosol] + 1,2-dioctadecanoyl-sn-glycerol 3-phosphate [cytosol] => ADP [cytosol] + H+ [cytosol] + Phosphate [cytosol] + 1,2-dioctadecanoyl-sn-glycerol 3-phosphate [periplasm]
   Genes: WP_050614061.1 or WP_050614624.1 or WP_050615084.1

78. Phosphatidate transport via ABC system (n-C18:1, periplasm) (PA181abcpp)
   ATP [cytosol] + H2O [cytosol] + 1,2-dioctadec-11-enoyl-sn-glycerol 3-phosphate [cytosol] => ADP [cytosol] + H+ [cytosol] + Phosphate [cytosol] + 1,2-dioctadec-11-enoyl-sn-glycerol 3-phosphate [periplasm]
   Genes: WP_050614061.1 or WP_050614624.1 or WP_050615084.1

79. Phenylacetic acid transport via sodium symport MSF (PACt3)
   Sodium [periplasm] + Phenylacetic acid [periplasm] <=> Sodium [cytosol] + Phenylacetic acid [cytosol]

80. Phosphatidylethanolamine transport via ABC system (n-C12:0, periplasm) (PE120abcpp)
   ATP [cytosol] + H2O [cytosol] + Phosphatidylethanolamine (didodecanoyl, n-C12:0) [cytosol] => ADP [cytosol] + H+ [cytosol] + Phosphate [cytosol] + Phosphatidylethanolamine (didodecanoyl, n-C12:0) [periplasm]
   Genes: WP_050614061.1 or WP_050614624.1 or WP_050615084.1 or WP_050615552.1

81. Phosphatidylethanolamine transport via ABC system (n-C14:0, periplasm) (PE140abcpp)
   ATP [cytosol] + H2O [cytosol] + Phosphatidylethanolamine (ditetradecanoyl, n-C14:0) [cytosol] => ADP [cytosol] + H+ [cytosol] + Phosphate [cytosol] + Phosphatidylethanolamine (ditetradecanoyl, n-C14:0) [periplasm]
   Genes: WP_050614061.1 or WP_050614624.1 or WP_050615084.1

82. Phosphatidylethanolamine transport via ABC system (n-C14:1, periplasm) (PE141abcpp)
   ATP [cytosol] + H2O [cytosol] + Phosphatidylethanolamine (ditetradec-7-enoyl, n-C14:1) [cytosol] => ADP [cytosol] + H+ [cytosol] + Phosphate [cytosol] + Phosphatidylethanolamine (ditetradec-7-enoyl, n-C14:1) [periplasm]
   Genes: WP_050614061.1 or WP_050614624.1 or WP_050615084.1

83. Phosphatidylethanolamine transport via ABC system (n-C16:0, periplasm) (PE160abcpp)
   ATP [cytosol] + H2O [cytosol] + Phosphatidylethanolamine (dihexadecanoyl, n-C16:0) [cytosol] => ADP [cytosol] + H+ [cytosol] + Phosphate [cytosol] + Phosphatidylethanolamine (dihexadecanoyl, n-C16:0) [periplasm]
   Genes: WP_050614061.1 or WP_050614624.1 or WP_050615084.1 or WP_050615552.1

84. Phosphatidylethanolamine transport via ABC system (n-C16:1, periplasm) (PE161abcpp)
   ATP [cytosol] + H2O [cytosol] + Phosphatidylethanolamine (dihexadec-9enoyl, n-C16:1) [cytosol] => ADP [cytosol] + H+ [cytosol] + Phosphate [cytosol] + Phosphatidylethanolamine (dihexadec-9enoyl, n-C16:1) [periplasm]
   Genes: WP_050614061.1 or WP_050614624.1 or WP_050615084.1 or WP_050615552.1

85. Phosphatidylethanolamine transport via ABC system (n-C18:0, periplasm) (PE180abcpp)
   ATP [cytosol] + H2O [cytosol] + Phosphatidylethanolamine (dioctadecanoyl, n-C18:0) [cytosol] => ADP [cytosol] + H+ [cytosol] + Phosphate [cytosol] + Phosphatidylethanolamine (dioctadecanoyl, n-C18:0) [periplasm]
   Genes: WP_050614061.1 or WP_050614624.1 or WP_050615084.1 or WP_050615552.1

86. Phosphatidylethanolamine transport via ABC system (n-C18:1, periplasm) (PE181abcpp)
   ATP [cytosol] + H2O [cytosol] + Phosphatidylethanolamine (dioctadec-11-enoyl, n-C18:1) [cytosol] => ADP [cytosol] + H+ [cytosol] + Phosphate [cytosol] + Phosphatidylethanolamine (dioctadec-11-enoyl, n-C18:1) [periplasm]
   Genes: WP_050614061.1 or WP_050614624.1 or WP_050615084.1 or WP_050615552.1

87. Phosphatidylglycerol transport via ABC system (n-C14:0, periplasm) (PG140abcpp)
   ATP [cytosol] + H2O [cytosol] + Phosphatidylglycerol (ditetradecanoyl, n-C14:0) [cytosol] => ADP [cytosol] + H+ [cytosol] + Phosphate [cytosol] + Phosphatidylglycerol (ditetradecanoyl, n-C14:0) [periplasm]
   Genes: WP_050614061.1 or WP_050614624.1 or WP_050615084.1

88. Phosphatidylglycerol transport via ABC system (n-C14:1, periplasm) (PG141abcpp)
   ATP [cytosol] + H2O [cytosol] + Phosphatidylglycerol (ditetradec-7-enoyl, n-C14:1) [cytosol] => ADP [cytosol] + H+ [cytosol] + Phosphate [cytosol] + Phosphatidylglycerol (ditetradec-7-enoyl, n-C14:1) [periplasm]
   Genes: WP_050614061.1 or WP_050614624.1 or WP_050615084.1

89. Phosphatidylglycerol transport via ABC system (n-C16:0, periplasm) (PG160abcpp)
   ATP [cytosol] + H2O [cytosol] + Phosphatidylglycerol (dihexadecanoyl, n-C16:0) [cytosol] => ADP [cytosol] + H+ [cytosol] + Phosphate [cytosol] + Phosphatidylglycerol (dihexadecanoyl, n-C16:0) [periplasm]
   Genes: WP_050614061.1 or WP_050614624.1 or WP_050615084.1

90. Phosphatidylglycerol transport via ABC system (n-C16:1, periplasm) (PG161abcpp)
   ATP [cytosol] + H2O [cytosol] + Phosphatidylglycerol (dihexadec-9-enoyl, n-C16:1) [cytosol] => ADP [cytosol] + H+ [cytosol] + Phosphate [cytosol] + Phosphatidylglycerol (dihexadec-9-enoyl, n-C16:1) [periplasm]
   Genes: WP_050614061.1 or WP_050614624.1 or WP_050615084.1

91. Phosphatidylglycerol transport via ABC system (n-C18:1, periplasm) (PG181abcpp)
   ATP [cytosol] + H2O [cytosol] + Phosphatidylglycerol (dioctadec-11-enoyl, n-C18:1) [cytosol] => ADP [cytosol] + H+ [cytosol] + Phosphate [cytosol] + Phosphatidylglycerol (dioctadec-11-enoyl, n-C18:1) [periplasm]
   Genes: WP_050614061.1 or WP_050614624.1 or WP_050615084.1

92. Phosphatidylglycerophosphate transport via ABC system (n-C14:0, periplasm) (PGP140abcpp)
   ATP [cytosol] + H2O [cytosol] + Phosphatidylglycerophosphate (ditetradecanoyl, n-C14:0) [cytosol] => ADP [cytosol] + H+ [cytosol] + Phosphate [cytosol] + Phosphatidylglycerophosphate (ditetradecanoyl, n-C14:0) [periplasm]
   Genes: WP_050614061.1 or WP_050614624.1 or WP_050615084.1

93. Phosphatidylglycerophosphate transport via ABC system (n-C16:1, periplasm) (PGP161abcpp)
   ATP [cytosol] + H2O [cytosol] + Phosphatidylglycerophosphate (dihexadec-9-enoyl, n-C16:1) [cytosol] => ADP [cytosol] + H+ [cytosol] + Phosphate [cytosol] + Phosphatidylglycerophosphate (dihexadec-9-enoyl, n-C16:1) [periplasm]
   Genes: WP_050614061.1 or WP_050614624.1 or WP_050615084.1 or WP_050615552.1

94. Phosphatidylglycerophosphate transport via ABC system (n-C18:1, periplasm) (PGP181abcpp)
   ATP [cytosol] + H2O [cytosol] + Phosphatidylglycerophosphate (dioctadec-11-enoyl, n-C18:1) [cytosol] => ADP [cytosol] + H+ [cytosol] + Phosphate [cytosol] + Phosphatidylglycerophosphate (dioctadec-11-enoyl, n-C18:1) [periplasm]
   Genes: WP_050614061.1 or WP_050614624.1 or WP_050615084.1 or WP_050615552.1

95. Protoheme transport via ABC system (periplasm) (PHEMEabcpp), EC 3.6.3.41
   ATP [cytosol] + H2O [cytosol] + Protoheme [cytosol] => ADP [cytosol] + H+ [cytosol] + Phosphate [cytosol] + Protoheme [periplasm]
   Genes: WP_050615887.1 and WP_050615892.1 and WP_050615893.1

96. Pantothenate sodium symporter (periplasm) (PNTOt4pp)
   Sodium [periplasm] + (R)-Pantothenate [periplasm] => Sodium [cytosol] + (R)-Pantothenate [cytosol]
   Genes: WP_050614463.1

97. Propanal transport via channel (periplasm) (PPALtpp)
   Propanal [cytosol] <=> Propanal [periplasm]

98. Na+/Propionate symporter (periplasm) (PPAt4pp)
   Sodium [periplasm] + Propionate (n-C3:0) [periplasm] => Sodium [cytosol] + Propionate (n-C3:0) [cytosol]

99. L-Prolinylglycine (Pro-Gly) transport via ABC system (periplasm) (PROGLYabcpp)
   ATP [cytosol] + H2O [cytosol] + L-Prolinylglycine [periplasm] => ADP [cytosol] + H+ [cytosol] + Phosphate [cytosol] + L-Prolinylglycine [cytosol]
   Genes: WP_050614064.1 and WP_050614065.1 and WP_050614066.1 and WP_050614526.1 and WP_069202995.1

100. L-proline reversible transport via proton symport (periplasm) (PROt2rpp)
   H+ [periplasm] + L-Proline [periplasm] <=> H+ [cytosol] + L-Proline [cytosol]
   Genes: WP_050616443.1

101. Salicin transport via PEPPyr  periplasm (SALCptspp)
   Phosphoenolpyruvate [cytosol] + Salicin [periplasm] => Pyruvate [cytosol] + Salicin 6-phosphate [cytosol]

102. L-serine via sodium symport (periplasm) (SERt4pp)
   Sodium [periplasm] + L-Serine [periplasm] => Sodium [cytosol] + L-Serine [cytosol]
   Genes: WP_050613765.1

103. Sulfite transport via ABC system (periplasm) (SO3abcpp)
   ATP [cytosol] + H2O [cytosol] + Sulfite [periplasm] => ADP [cytosol] + H+ [cytosol] + Phosphate [cytosol] + Sulfite [cytosol]
   Genes: WP_050615592.1 and WP_075050839.1 and WP_082195475.1 and WP_082195476.1

104. Taurine transport via ABC system (periplasm) (TAURabcpp), EC 3.6.3.36
   ATP [cytosol] + H2O [cytosol] + Taurine [periplasm] => ADP [cytosol] + H+ [cytosol] + Phosphate [cytosol] + Taurine [cytosol]

105. Thymidine transport in via proton symport (periplasm) (THMDt2pp)
   H+ [periplasm] + Thymidine [periplasm] <=> H+ [cytosol] + Thymidine [cytosol]
   Genes: WP_050616698.1

106. L-threonine reversible transport via proton symport (periplasm) (THRt2rpp)
   H+ [periplasm] + L-Threonine [periplasm] <=> H+ [cytosol] + L-Threonine [cytosol]

107. L-threonine  via sodium symport (periplasm) (THRt4pp)
   Sodium [periplasm] + L-Threonine [periplasm] => Sodium [cytosol] + L-Threonine [cytosol]
   Genes: WP_050613765.1

108. L-tyrosine reversible transport via proton symport (periplasm) (TYRt2rpp)
   H+ [periplasm] + L-Tyrosine [periplasm] <=> H+ [cytosol] + L-Tyrosine [cytosol]
   Genes: WP_050616443.1

109. UHBZ1t LPAREN pp RPAREN (UHBZ1t_pp)
   H+ [periplasm] + 4-Hydroxybenzoate [periplasm] <=> 4-Hydroxybenzoate [cytosol] + H+ [cytosol]

110. Uridine transport in via proton symport (periplasm) (URIt2pp)
   H+ [periplasm] + Uridine [periplasm] <=> H+ [cytosol] + Uridine [cytosol]
   Genes: WP_050616698.1

111. D-xylose transport in via proton symport (periplasm) (XYLt2pp)
   H+ [periplasm] + D-Xylose [periplasm] => H+ [cytosol] + D-Xylose [cytosol]
   Genes: WP_050614274.1

112. L-xylulose transport in via proton symport (periplasm) (XYLUt2pp)
   H+ [periplasm] + L-Xylulose [periplasm] => H+ [cytosol] + L-Xylulose [cytosol]

113. L-arabinose transport via proton symport (periplasm) (ARBt2rpp)
   L-Arabinose [periplasm] + H+ [periplasm] <=> L-Arabinose [cytosol] + H+ [cytosol]
   Genes: WP_050614145.1

114. L-arabinose transport via proton antiport (periplasm) (ARBt3ipp)
   L-Arabinose [cytosol] + H+ [periplasm] => H+ [cytosol] + L-Arabinose [periplasm]
   Genes: WP_050614406.1

115. Arsenate reversible transport via symport (periplasm) (ASO4rt2rpp)
   H+ [periplasm] + Arsenate [periplasm] <=> Arsenate [cytosol] + H+ [cytosol]

116. Arsenate transporter via sodium antiport (periplasm) (ASO4t4pp)
   Arsenate [cytosol] + Sodium [periplasm] => Sodium [cytosol] + Arsenate [periplasm]
   Genes: WP_050614136.1

117. L-cysteine export via ABC system (cytoplasm to periplasm) (CYSabc2pp), EC 3.6.3.21
   ATP [cytosol] + L-Cysteine [cytosol] + H2O [cytosol] => ADP [cytosol] + H+ [cytosol] + Phosphate [cytosol] + L-Cysteine [periplasm]
   Genes: WP_050615123.1 and WP_050616744.1

118. L-cysteine uptake via ABC system (periplasm) (CYSabcpp), EC 3.6.3.21
   ATP [cytosol] + H2O [cytosol] + L-Cysteine [periplasm] => ADP [cytosol] + L-Cysteine [cytosol] + H+ [cytosol] + Phosphate [cytosol]
   Genes: WP_050615488.1 and WP_050615489.1 and WP_069203028.1

119. Lactose transport via proton aniport (periplasm) (LCTSt3ipp)
   Lactose [cytosol] + H+ [periplasm] => H+ [cytosol] + Lactose [periplasm]
   Genes: WP_050614406.1

120. Lactose transport via proton symport (periplasm) (LCTStpp)
   H+ [periplasm] + Lactose [periplasm] <=> H+ [cytosol] + Lactose [cytosol]
   Genes: WP_050613455.1

121. Malate transport via proton symport (2 H) (periplasm) (MALt2_2pp)
   2 H+ [periplasm] + L-Malate [periplasm] => 2 H+ [cytosol] + L-Malate [cytosol]
   Genes: WP_050615574.1

122. L-malate transport out via proton antiport (periplasm) (MALt3pp)
   L-Malate [cytosol] + H+ [periplasm] => H+ [cytosol] + L-Malate [periplasm]

123. Succinate transport via proton symport (2 H) (periplasm) (SUCCt2_2pp)
   2 H+ [periplasm] + Succinate [periplasm] => 2 H+ [cytosol] + Succinate [cytosol]
   Genes: WP_050615574.1

124. Succinate transport out via proton antiport (periplasm) (SUCCt3pp)
   Succinate [cytosol] + H+ [periplasm] => H+ [cytosol] + Succinate [periplasm]

Genes: WP_050614836.1, WP_050615510.1, WP_050616698.1, WP_050614064.1, WP_050614065.1, WP_050614066.1, WP_050614526.1, WP_069202995.1, WP_050613923.1, WP_050616735.1, WP_050614145.1, WP_050614406.1, WP_050614136.1, WP_050615574.1, WP_050613434.1, WP_050614210.1, WP_050614589.1, WP_050614590.1, WP_050615631.1, WP_050614098.1, WP_050615630.1, WP_050615592.1, WP_075050839.1, WP_082195475.1, WP_082195476.1, WP_050613952.1, WP_050615123.1, WP_050616744.1, WP_050615488.1, WP_050615489.1, WP_069203028.1, WP_050616077.1, WP_050613930.1, WP_050614090.1, WP_050614213.1, WP_050616443.1, WP_050614104.1, WP_050615220.1, WP_050613455.1, WP_050614874.1, WP_050614061.1, WP_050614624.1, WP_050615084.1, WP_050615552.1, WP_050615887.1, WP_050615892.1, WP_050615893.1, WP_050614463.1, WP_050613765.1, WP_050614274.1